One subsystem of C_scindens_ATCC35704 (cumbof/muODE), a genome-scale metabolic model of an organism or community that the file does not name: 3 reactions and 2 genes.

reaction | equation | compartment | EC | gene rule | PMID
(R)-Glycerate:NAD+ oxidoreductase | H+ + Tartronate semialdehyde + NADH → NAD + Glycerate | cytosol | 1.1.1.60 | CP036170_1_3203 | -
ATP:(R)-glycerate 2-phosphotransferase | ATP + Glycerate → H+ + ADP + 2-Phospho-D-glycerate | cytosol | 2.7.1.165 | CP036170_1_1722 | -
(R)-Glycerate:NADP+ oxidoreductase | H+ + Tartronate semialdehyde + NADPH → NADP + Glycerate | cytosol | 1.1.1.60 | CP036170_1_3203 | -

Subsystem: D-galactarate degradation I